One subsystem of Path2Models BMID000000141308, a genome-scale metabolic model of Klebsiella pneumoniae (strain 342): 33 reactions and 88 genes.
The model assigns no subsystems; reactions are grouped by the KEGG pathway of their KEGG reaction, so a group may be only a fragment of its pathway. Arrows are two-way because the pipeline did not curate directions.

- D-fructofuranose 1,6-bisphosphate(4-) <=> D-glyceraldehyde 3-phosphate + glycerone phosphate in the intracellular. D-fructose-1,6-bisphosphate D-glyceraldehyde-3-phosphate-lyase (glycerone-phosphate-forming) (EC 4.1.2.13), encoded by KPK_0745 or KPK_1620 or KPK_4337 or KPK_5486 or MetaCyc_GI0B_609_MONOMER or MetaCyc_GI0B_1501_MONOMER or MetaCyc_GI0B_2785_MONOMER or MetaCyc_GI0B_2805_MONOMER or MetaCyc_GI0B_4338_MONOMER or MetaCyc_GI0B_5487_MONOMER or MetaCyc_GI0B_745_MONOMER or MetaCyc_GI0B_1621_MONOMER.
- pyruvate + D-glyceraldehyde 3-phosphate <=> 2-dehydro-3-deoxy-6-phosphonato-D-gluconate(3-) in the intracellular. 2-dehydro-3-deoxy-D-gluconate-6-phosphate D-glyceraldehyde-3-phosphate-lyase (EC 4.1.2.-, 4.1.2.14), encoded by KPK_1924 or MetaCyc_GI0B_1925_MONOMER.
- H(+) + 2-dehydro-3-deoxy-6-phosphonato-D-gluconate(3-) + ADP <=> ATP + 2-dehydro-3-deoxy-D-gluconate in the intracellular. ATP:2-dehydro-3-deoxy-D-gluconate 6-phosphotransferase (EC 2.7.1.45), encoded by KPK_0192 or KPK_0230 or MetaCyc_GI0B_230_MONOMER.
- H2O + 2-dehydro-3-deoxy-6-phosphonato-D-gluconate(3-) <=> 6-phosphonatooxy-D-gluconate in the intracellular. 6-Phospho-D-gluconate hydro-lyase(2-dehydro-3-deoxy-6-phospho-D-gluconate-forming) (EC 4.2.1.12), encoded by KPK_1923 or MetaCyc_GI0B_1924_MONOMER.
- CO(2) + D-ribulose 5-phosphate(2-) + NADPH <=> 6-phosphonatooxy-D-gluconate + NADP(+) in the intracellular. 6-phospho-D-gluconate:NADP+ 2-oxidoreductase (decarboxylating) (EC 1.1.1.-, 1.1.1.44), encoded by KPK_1667 or MetaCyc_GI0B_1668_MONOMER.
- H2O + 6-O-phosphono-D-glucono-1,5-lactone <=> H(+) + 6-phosphonatooxy-D-gluconate in the intracellular. 6-Phospho-D-glucono-1,5-lactone lactonohydrolase (EC 3.1.1.31), encoded by KPK_3798 or MetaCyc_GI0B_5557_MONOMER or MetaCyc_GI0B_3799_MONOMER.
- H(+) + 6-phosphonatooxy-D-gluconate + ADP <=> ATP + D-gluconate in the intracellular. ATP:D-Gluconate 6-phosphotransferase (EC 2.7.1.12), encoded by KPK_0312 or KPK_4704 or MetaCyc_GI0B_312_MONOMER or MetaCyc_GI0B_4705_MONOMER.
- H2O + D-glucono-1,5-lactone <=> H(+) + D-gluconate in the intracellular. D-Glucono-1,5-lactone lactonohydrolase (EC 3.1.1.17), encoded by KPK_0112.
- H(+) + D-gluconate + FAD <=> H(+) + FADH2 + 2-dehydro-D-gluconate in the intracellular. D-Gluconate:(acceptor) 2-oxidoreductase (EC 1.1.99.3), encoded by KPK_2249 or KPK_2250 or KPK_0190.
- H(+) + 2-dehydro-D-gluconate + NADPH <=> D-gluconate + NADP(+) in the intracellular. D-gluconate:NADP+ 2-oxidoreductase (EC 1.1.1.215), encoded by KPK_0190 or KPK_2249 or KPK_2250 or MetaCyc_GI0B_190_MONOMER.
- H(+) + 6-O-phosphono-D-glucono-1,5-lactone + NADPH <=> NADP(+) + beta-D-glucose 6-phosphate(2-) in the intracellular. D-glucose-6-phosphate:NADP+ 1-oxidoreductase (EC 1.1.1.49), encoded by KPK_1922 or MetaCyc_GI0B_1923_MONOMER.
- alpha-D-glucose 6-phosphate(2-) <=> beta-D-glucose 6-phosphate(2-) in the intracellular. alpha-D-Glucose 6-phosphate ketol-isomerase (EC 5.1.3.15, 5.3.1.9), encoded by KPK_5259 or KPK_3248.
- H(+) + 6-phospho-2-dehydro-D-gluconate(3-) + NADPH <=> 6-phosphonatooxy-D-gluconate + NADP(+) in the intracellular. 6-phospho-D-gluconate:NADP+ 2-oxidoreductase (EC 1.1.1.43), encoded by MetaCyc_GI0B_2251_MONOMER.
- H(+) + 6-phospho-2-dehydro-D-gluconate(3-) + ADP <=> ATP + 2-dehydro-D-gluconate in the intracellular. ATP:2-dehydro-D-gluconate 6-phosphate (EC 2.7.1.13), encoded by MetaCyc_GI0B_192_MONOMER.
- D-glyceraldehyde 3-phosphate + acetaldehyde <=> 2-deoxy-D-ribofuranose 5-phosphate(2-) in the intracellular. 2-deoxy-D-ribose-5-phosphate acetaldehyde-lyase (D-glyceraldehyde-3-phosphate-forming) (EC 4.1.2.4), encoded by KPK_4777 or MetaCyc_GI0B_4778_MONOMER.
- H(+) + 2-deoxy-D-ribofuranose 5-phosphate(2-) + ADP <=> ATP + Deoxyribose in the intracellular. R02750 (EC 2.7.1.15), encoded by KPK_2652 or KPK_5524.
- 2-deoxy-alpha-D-ribose 1-phosphate(2-) <=> 2-deoxy-D-ribofuranose 5-phosphate(2-) in the intracellular. 2-deoxy-D-ribose 1-phosphate 1,5-phosphomutase (EC 5.4.2.7), encoded by KPK_4775 or MetaCyc_GI0B_4776_MONOMER.
- sedoheptulose 7-phosphate(2-) + D-glyceraldehyde 3-phosphate <=> D-xylulose 5-phosphate(2-) + D-ribose 5-phosphate in the intracellular. Sedoheptulose-7-phosphate:D-glyceraldehyde-3-phosphate glycolaldehyde transferase (EC 2.2.1.1), encoded by KPK_0742 or KPK_1337 or KPK_3426 or KPK_3741 or KPK_3743 or KPK_3978 or KPK_3979 or KPK_B0035 or MetaCyc_GI0B_5851_MONOMER or MetaCyc_GI0B_3744_MONOMER or MetaCyc_GI0B_3979_MONOMER or MetaCyc_GI0B_742_MONOMER or MetaCyc_GI0B_1339_MONOMER or MetaCyc_GI0B_3427_MONOMER.
- H(+) + AMP + 5-phosphoribosyl diphosphate <=> ATP + D-ribose 5-phosphate in the intracellular. ATP:D-ribose-5-phosphate diphosphotransferase (EC 2.7.6.1), encoded by KPK_2065 or MetaCyc_GI0B_2066_MONOMER.
- alpha-D-ribose 1-phosphate(2-) <=> D-ribose 5-phosphate in the intracellular. D-Ribose 1,5-phosphomutase (EC 5.4.2.2, 5.4.2.7), encoded by KPK_4775 or KPK_3859 or MetaCyc_GI0B_4776_MONOMER.
- H(+) + ADP + D-ribose 5-phosphate <=> ATP + beta-D-ribose in the intracellular. ATP:D-ribose 5-phosphotransferase (EC 2.7.1.15), encoded by KPK_2652 or KPK_5524.
- D-ribulose 5-phosphate(2-) <=> D-ribose 5-phosphate in the intracellular. D-ribose-5-phosphate aldose-ketose-isomerase (EC 5.3.1.20, 5.3.1.6), encoded by KPK_0750 or KPK_3428 or MetaCyc_GI0B_750_MONOMER or MetaCyc_GI0B_3429_MONOMER.
- D-xylulose 5-phosphate(2-) <=> D-ribulose 5-phosphate(2-) in the intracellular. D-Ribulose-5-phosphate 3-epimerase (EC 5.1.3.1), encoded by KPK_0359 or MetaCyc_GI0B_359_MONOMER.
- D-xylulose 5-phosphate(2-) + D-erythrose 4-phosphate(2-) <=> D-glyceraldehyde 3-phosphate + beta-D-fructofuranose 6-phosphate(2-) in the intracellular. D-Fructose 6-phosphate:D-glyceraldehyde-3-phosphate glycolaldehyde transferase (EC 2.2.1.1), encoded by KPK_0742 or KPK_1337 or KPK_3426 or KPK_3741 or KPK_3743 or KPK_3978 or KPK_3979 or KPK_B0035 or MetaCyc_GI0B_5851_MONOMER or MetaCyc_GI0B_3744_MONOMER or MetaCyc_GI0B_3979_MONOMER or MetaCyc_GI0B_742_MONOMER or MetaCyc_GI0B_1339_MONOMER or MetaCyc_GI0B_3427_MONOMER.
- D-erythrose 4-phosphate(2-) + beta-D-fructofuranose 6-phosphate(2-) <=> sedoheptulose 7-phosphate(2-) + D-glyceraldehyde 3-phosphate in the intracellular. sedoheptulose-7-phosphate:D-glyceraldehyde-3-phosphate glyceronetransferase (EC 2.2.1.2), encoded by KPK_1339 or KPK_3427 or KPK_4748 or MetaCyc_GI0B_3428_MONOMER or MetaCyc_GI0B_1340_MONOMER or MetaCyc_GI0B_4749_MONOMER.
- H(+) + D-fructofuranose 1,6-bisphosphate(4-) + ADP <=> ATP + beta-D-fructofuranose 6-phosphate(2-) in the intracellular. ATP:D-fructose-6-phosphate 1-phosphotransferase (EC 2.7.1.11), encoded by KPK_5456 or KPK_5489 or KPK_0095 or KPK_5039 or MetaCyc_GI0B_5490_MONOMER or MetaCyc_GI0B_5457_MONOMER.
- H2O + D-fructofuranose 1,6-bisphosphate(4-) <=> beta-D-fructofuranose 6-phosphate(2-) + phosphate in the intracellular. D-Fructose-1,6-bisphosphate 1-phosphohydrolase (EC 3.1.3.11), encoded by KPK_0095 or KPK_5039 or KPK_5456 or KPK_5489 or MetaCyc_GI0B_95_MONOMER or MetaCyc_GI0B_3800_MONOMER or MetaCyc_GI0B_5040_MONOMER.
- beta-D-fructofuranose 6-phosphate(2-) <=> alpha-D-glucose 6-phosphate(2-) in the intracellular. alpha-D-Glucose 6-phosphate ketol-isomerase (EC 5.3.1.9), encoded by KPK_5259 or MetaCyc_GI0B_5260_MONOMER.
- H(+) + AMP + D-fructofuranose 1,6-bisphosphate(4-) <=> ADP + beta-D-fructofuranose 6-phosphate(2-) in the intracellular. ADP:D-fructose-6-phosphate 1-phosphotransferase (EC 2.7.1.146), encoded by KPK_0095 or KPK_5039 or KPK_5456 or KPK_5489.
- 5-phosphoribosyl diphosphate + ADP <=> ATP + alpha-D-ribose 1,5-bisphosphate in the intracellular. ATP:ribose-1,5-bisphosphate phosphotransferase (EC 2.7.4.23), encoded by KPK_5175 or MetaCyc_GI0B_5176_MONOMER.
- D-glucono-1,5-lactone + Ubiquinol <=> D-glucopyranose + Ubiquinone in the intracellular. D-glucose:ubiquinone oxidoreductase (EC 1.1.5.2), encoded by KPK_4605.
- AH2 + D-glucono-1,5-lactone <=> D-glucopyranose + an oxidized electron acceptor in the intracellular. D-glucose:acceptor 1-oxidoreductase (EC 1.1.99.10, 1.1.99.35), encoded by KPK_4605.
- H(+) + 2-phospho-D-glycerate + ADP <=> D-glycerate + ATP in the intracellular. ATP:(R)-glycerate 2-phosphotransferase (EC 2.7.1.165, 2.7.1.31), encoded by MetaCyc_GI0B_994_MONOMER.

Subsystem: Pentose phosphate pathway